One subsystem of Generic genome-scale metabolic model of Homo sapiens (WalhoutLab/eFPA), a genome-scale metabolic model of Homo sapiens: 131 reactions and 7 genes.

reaction | equation | compartment | EC | gene rule | PMID
HMR_2780 | CoA + O-acetylcarnitine <=> acetyl-CoA + L-carnitine | endoplasmic reticulum | 2.3.1.7 | CRAT | 14598172, 2351134, 6361812, 8132483
HMR_2778 | L-carnitine [cytosol] + O-acetylcarnitine [endoplasmic reticulum] <=> L-carnitine [endoplasmic reticulum] + O-acetylcarnitine [cytosol] | several | - | SLC22A5 | 14598172, 18406340, 6361812, 8132483, 1735445, 1988962, 2351134, 2355017, 7892212
HMR_2783 | L-carnitine [cytosol] + malonyl-carnitin [endoplasmic reticulum] <=> L-carnitine [endoplasmic reticulum] + malonyl-carnitin [cytosol] | several | - | SLC25A20 or SLC25A29 | 14598172, 18406340, 6361812, 8132483, 1735445, 1988962, 2351134, 2355017, 7892212
HMR_2785 | CoA + malonyl-carnitin <=> L-carnitine + malonyl-CoA | endoplasmic reticulum | 2.3.1.7 | CRAT | 1735445, 1988962, 2355017, 6361812, 7892212
HMR_2787 | dodecanoylcarnitine [endoplasmic reticulum] + L-carnitine [cytosol] <=> dodecanoylcarnitine [cytosol] + L-carnitine [endoplasmic reticulum] | several | - | SLC22A5 | -
HMR_2788 | CoA + dodecanoylcarnitine <=> lauroyl-CoA + L-carnitine | endoplasmic reticulum | 2.3.1.7 | CRAT | -
HMR_2789 | L-carnitine [cytosol] + tridecanoylcarnitine [endoplasmic reticulum] <=> L-carnitine [endoplasmic reticulum] + tridecanoylcarnitine [cytosol] | several | - | SLC22A5 | -
HMR_2790 | CoA + tridecanoylcarnitine <=> L-carnitine + tridecanoyl-CoA | endoplasmic reticulum | 2.3.1.7 | CRAT | -
HMR_2791 | L-carnitine [cytosol] + tetradecanoylcarnitine [endoplasmic reticulum] <=> L-carnitine [endoplasmic reticulum] + tetradecanoylcarnitine [cytosol] | several | - | SLC22A5 | -
HMR_2792 | CoA + tetradecanoylcarnitine <=> L-carnitine + myristoyl-CoA | endoplasmic reticulum | 2.3.1.7 | CRAT | -
HMR_2793 | L-carnitine [cytosol] + tetradecenoylcarnitine(5) [endoplasmic reticulum] <=> L-carnitine [endoplasmic reticulum] + tetradecenoylcarnitine(5) [cytosol] | several | - | SLC22A5 | -
HMR_2794 | (9E)-tetradecenoyl-CoA + L-carnitine <=> CoA + tetradecenoylcarnitine(5) | endoplasmic reticulum | 2.3.1.7 | CRAT | -
HMR_2795 | L-carnitine [cytosol] + tetradecenoylcarnitine(7) [endoplasmic reticulum] <=> L-carnitine [endoplasmic reticulum] + tetradecenoylcarnitine(7) [cytosol] | several | - | SLC22A5 | -
HMR_2796 | (7Z)-tetradecenoyl-CoA + L-carnitine <=> CoA + tetradecenoylcarnitine(7) | endoplasmic reticulum | 2.3.1.7 | CRAT | -
HMR_2797 | L-carnitine [cytosol] + tetradecenoylcarnitine(9) [endoplasmic reticulum] <=> L-carnitine [endoplasmic reticulum] + tetradecenoylcarnitine(9) [cytosol] | several | - | SLC22A5 | -
HMR_2798 | 5-tetradecenoyl-CoA + L-carnitine <=> CoA + tetradecenoylcarnitine(9) | endoplasmic reticulum | 2.3.1.7 | CRAT | -
HMR_2799 | L-carnitine [cytosol] + pentadecanoylcarnitine [endoplasmic reticulum] <=> L-carnitine [endoplasmic reticulum] + pentadecanoylcarnitine [cytosol] | several | - | SLC22A5 | -
HMR_2800 | CoA + pentadecanoylcarnitine <=> L-carnitine + pentadecanoyl-CoA | endoplasmic reticulum | 2.3.1.7 | CRAT | -
HMR_2801 | L-carnitine [cytosol] + L-palmitoylcarnitine [endoplasmic reticulum] <=> L-carnitine [endoplasmic reticulum] + L-palmitoylcarnitine [cytosol] | several | - | SLC22A5 | 14598172, 18406340, 6361812, 8132483, 1735445, 1988962, 2351134, 2355017, 7892212, 9399886
HMR_2803 | CoA + L-palmitoylcarnitine <=> L-carnitine + palmitoyl-CoA | endoplasmic reticulum | 2.3.1.7 | CRAT | 1735445, 1988962, 2355017, 6361812, 7892212, 7711730
HMR_2805 | hexadecenoylcarnitine(9) [endoplasmic reticulum] + L-carnitine [cytosol] <=> hexadecenoylcarnitine(9) [cytosol] + L-carnitine [endoplasmic reticulum] | several | - | SLC22A5 | -
HMR_2806 | 7-hexadecenoyl-CoA + L-carnitine <=> CoA + hexadecenoylcarnitine(9) | endoplasmic reticulum | 2.3.1.7 | CRAT | -
HMR_2807 | L-carnitine [cytosol] + palmitoleoyl-carnitine [endoplasmic reticulum] <=> L-carnitine [endoplasmic reticulum] + palmitoleoyl-carnitine [cytosol] | several | - | SLC22A5 | 14598172, 18406340, 6361812, 8132483, 1735445, 1988962, 2351134, 2355017, 7892212
HMR_2809 | CoA + palmitoleoyl-carnitine <=> L-carnitine + palmitoleoyl-CoA | endoplasmic reticulum | 2.3.1.7 | CRAT | 1735445, 1988962, 2355017, 6361812, 7892212
HMR_2811 | heptadecanoylcarnitine [endoplasmic reticulum] + L-carnitine [cytosol] <=> heptadecanoylcarnitine [cytosol] + L-carnitine [endoplasmic reticulum] | several | - | SLC22A5 | -
HMR_2812 | CoA + heptadecanoylcarnitine <=> heptadecanoyl-CoA + L-carnitine | endoplasmic reticulum | 2.3.1.7 | CRAT | -
HMR_2813 | heptadecenoylcarnitine(7) [endoplasmic reticulum] + L-carnitine [cytosol] <=> heptadecenoylcarnitine(7) [cytosol] + L-carnitine [endoplasmic reticulum] | several | - | SLC22A5 | -
HMR_2814 | (10Z)-heptadecenoyl-CoA + L-carnitine <=> CoA + heptadecenoylcarnitine(7) | endoplasmic reticulum | 2.3.1.7 | CRAT | -
HMR_2815 | heptadecenoylcarnitine(8) [endoplasmic reticulum] + L-carnitine [cytosol] <=> heptadecenoylcarnitine(8) [cytosol] + L-carnitine [endoplasmic reticulum] | several | - | SLC22A5 | -
HMR_2816 | 9-heptadecenoyl-CoA + L-carnitine <=> CoA + heptadecenoylcarnitine(8) | endoplasmic reticulum | 2.3.1.7 | CRAT | -
HMR 2817 | L-carnitine [cytosol] + stearoylcarnitine [endoplasmic reticulum] <=> L-carnitine [endoplasmic reticulum] + stearoylcarnitine [cytosol] | several | - | SLC22A5 | -
Carnitine O-Acetyltransferase | CoA + stearoylcarnitine <=> L-carnitine + stearoyl-CoA | endoplasmic reticulum | 2.3.1.7 | CRAT | -
HMR 2821 | L-carnitine [cytosol] + octadecenoylcarnitine(5) [endoplasmic reticulum] <=> L-carnitine [endoplasmic reticulum] + octadecenoylcarnitine(5) [cytosol] | several | - | SLC22A5 | -
HMR_2822 | (13Z)-octadecenoyl-CoA + L-carnitine <=> CoA + octadecenoylcarnitine(5) | endoplasmic reticulum | 2.3.1.7 | CRAT | -
HMR_2823 | L-carnitine [cytosol] + octadecenoylcarnitine(7) [endoplasmic reticulum] <=> L-carnitine [endoplasmic reticulum] + octadecenoylcarnitine(7) [cytosol] | several | - | SLC22A5 | -
HMR_2824 | CoA + octadecenoylcarnitine(7) <=> cis-vaccenoyl-CoA + L-carnitine | endoplasmic reticulum | 2.3.1.7 | CRAT | -
HMR_2825 | L-carnitine [endoplasmic reticulum] + L-oleoylcarnitine [cytosol] => L-carnitine [cytosol] + L-oleoylcarnitine [endoplasmic reticulum] | several | - | SLC22A5 | 14598172, 18406340, 6361812, 8132483, 1735445, 1988962, 2351134, 2355017, 7892212
HMR_2831 | L-carnitine [cytosol] + octadecenoylcarnitine(11) [endoplasmic reticulum] <=> L-carnitine [endoplasmic reticulum] + octadecenoylcarnitine(11) [cytosol] | several | - | SLC22A5 | -
Carnitine O-Acetyltransferase | CoA + L-oleoylcarnitine <=> L-carnitine + oleoyl-CoA | endoplasmic reticulum | 2.3.1.7 | CRAT | 1735445, 1988962, 2355017, 6361812, 7892212
HMR_2829 | (9E)-octadecenoylcarnitine [cytosol] + L-carnitine [endoplasmic reticulum] => (9E)-octadecenoylcarnitine [endoplasmic reticulum] + L-carnitine [cytosol] | several | - | SLC22A5 | -
HMR_2830 | (9E)-octadecenoylcarnitine + CoA => (9E)-octadecenoyl-CoA + L-carnitine | endoplasmic reticulum | 2.3.1.7 | CRAT | -
HMR_2832 | (7Z)-octadecenoyl-CoA + L-carnitine <=> CoA + octadecenoylcarnitine(11) | endoplasmic reticulum | 2.3.1.7 | CRAT | -
HMR_2833 | (6Z,9Z)-octadecadienoylcarnitine [cytosol] + L-carnitine [endoplasmic reticulum] => (6Z,9Z)-octadecadienoylcarnitine [endoplasmic reticulum] + L-carnitine [cytosol] | several | - | SLC22A5 | -
HMR_2834 | (6Z,9Z)-octadecadienoylcarnitine + CoA => (6Z,9Z)-octadecadienoyl-CoA + L-carnitine | endoplasmic reticulum | 2.3.1.7 | CRAT | -
HMR_2835 | L-carnitine [cytosol] + nonadecanoylcarnitine [endoplasmic reticulum] <=> L-carnitine [endoplasmic reticulum] + nonadecanoylcarnitine [cytosol] | several | - | SLC22A5 | -
HMR_2836 | CoA + nonadecanoylcarnitine <=> L-carnitine + nonadecanoyl-CoA | endoplasmic reticulum | 2.3.1.7 | CRAT | -
HMR_2837 | eicosanoylcarnitine [endoplasmic reticulum] + L-carnitine [cytosol] <=> eicosanoylcarnitine [cytosol] + L-carnitine [endoplasmic reticulum] | several | - | SLC22A5 | -
HMR_2838 | CoA + eicosanoylcarnitine <=> eicosanoyl-CoA + L-carnitine | endoplasmic reticulum | 2.3.1.7 | CRAT | -
HMR_2839 | eicosenoylcarnitine(9) [endoplasmic reticulum] + L-carnitine [cytosol] <=> eicosenoylcarnitine(9) [cytosol] + L-carnitine [endoplasmic reticulum] | several | - | SLC22A5 | -
HMR_2840 | (11Z)-eicosenoyl-CoA + L-carnitine <=> CoA + eicosenoylcarnitine(9) | endoplasmic reticulum | 2.3.1.7 | CRAT | -
HMR_2841 | eicosenoylcarnitine(11) [endoplasmic reticulum] + L-carnitine [cytosol] <=> eicosenoylcarnitine(11) [cytosol] + L-carnitine [endoplasmic reticulum] | several | - | SLC22A5 | -
HMR_2842 | 9-eicosenoyl-CoA + L-carnitine <=> CoA + eicosenoylcarnitine(11) | endoplasmic reticulum | 2.3.1.7 | CRAT | -
HMR_2843 | eicosenoylcarnitine(7) [endoplasmic reticulum] + L-carnitine [cytosol] <=> eicosenoylcarnitine(7) [cytosol] + L-carnitine [endoplasmic reticulum] | several | - | SLC22A5 | -
HMR_2844 | (13Z)-eicosenoyl-CoA + L-carnitine <=> CoA + eicosenoylcarnitine(7) | endoplasmic reticulum | 2.3.1.7 | CRAT | -
HMR_2845 | (8Z,11Z)-eicosadienoylcarnitine [cytosol] + L-carnitine [endoplasmic reticulum] <=> (8Z,11Z)-eicosadienoylcarnitine [endoplasmic reticulum] + L-carnitine [cytosol] | several | - | SLC22A5 | -
HMR_2846 | (8Z,11Z)-eicosadienoyl-CoA + L-carnitine <=> (8Z,11Z)-eicosadienoylcarnitine + CoA | endoplasmic reticulum | 2.3.1.7 | CRAT | -
HMR_2847 | (5Z,8Z,11Z)-eicosatrienoylcarnitine [cytosol] + L-carnitine [endoplasmic reticulum] <=> (5Z,8Z,11Z)-eicosatrienoylcarnitine [endoplasmic reticulum] + L-carnitine [cytosol] | several | - | SLC22A5 | -
HMR_2848 | (5Z,8Z,11Z)-eicosatrienoyl-CoA + L-carnitine <=> (5Z,8Z,11Z)-eicosatrienoylcarnitine + CoA | endoplasmic reticulum | 2.3.1.7 | CRAT | -
HMR_2849 | heneicosanoylcarnitine [endoplasmic reticulum] + L-carnitine [cytosol] <=> heneicosanoylcarnitine [cytosol] + L-carnitine [endoplasmic reticulum] | several | - | SLC22A5 | -
HMR_2850 | CoA + heneicosanoylcarnitine <=> heneicosanoyl-CoA + L-carnitine | endoplasmic reticulum | 2.3.1.7 | CRAT | -
HMR 2851 | docosanoylcarnitine [endoplasmic reticulum] + L-carnitine [cytosol] <=> docosanoylcarnitine [cytosol] + L-carnitine [endoplasmic reticulum] | several | - | SLC22A5 | -
Carnitine O-Acetyltransferase | CoA + docosanoylcarnitine <=> docosanoyl-CoA + L-carnitine | endoplasmic reticulum | 2.3.1.7 | CRAT | -
HMR_2853 | docosenoylcarnitine [endoplasmic reticulum] + L-carnitine [cytosol] <=> docosenoylcarnitine [cytosol] + L-carnitine [endoplasmic reticulum] | several | - | SLC22A5 | -
HMR_2854 | (13Z)-docosenoyl-CoA + L-carnitine <=> CoA + docosenoylcarnitine | endoplasmic reticulum | 2.3.1.7 | CRAT | -
HMR_2855 | docosenoylcarnitine(11) [endoplasmic reticulum] + L-carnitine [cytosol] <=> docosenoylcarnitine(11) [cytosol] + L-carnitine [endoplasmic reticulum] | several | - | SLC22A5 | -
HMR_2856 | (11Z)-docosenoyl-CoA + L-carnitine <=> CoA + docosenoylcarnitine(11) | endoplasmic reticulum | 2.3.1.7 | CRAT | -
HMR 2857 | L-carnitine [cytosol] + octadecatrienoylcarnitine [endoplasmic reticulum] <=> L-carnitine [endoplasmic reticulum] + octadecatrienoylcarnitine [cytosol] | several | - | SLC22A5 | -
Carnitine O-Acetyltransferase | CoA + octadecatrienoylcarnitine <=> L-carnitine + linolenoyl-CoA | endoplasmic reticulum | 2.3.1.7 | CRAT | -
HMR 2861 | (6Z,9Z,12Z,15Z)-octadecatetraenoylcarnitine [cytosol] + L-carnitine [endoplasmic reticulum] <=> (6Z,9Z,12Z,15Z)-octadecatetraenoylcarnitine [endoplasmic reticulum] + L-carnitine [cytosol] | several | - | SLC22A5 | -
Carnitine O-Acetyltransferase | (6Z,9Z,12Z,15Z)-octadecatetraenoyl-CoA + L-carnitine <=> (6Z,9Z,12Z,15Z)-octadecatetraenoylcarnitine + CoA | endoplasmic reticulum | 2.3.1.7 | CRAT | -
HMR_2863 | (8Z,11Z,14Z,17Z)-eicosatetraenoylcarnitine [cytosol] + L-carnitine [endoplasmic reticulum] <=> (8Z,11Z,14Z,17Z)-eicosatetraenoylcarnitine [endoplasmic reticulum] + L-carnitine [cytosol] | several | - | SLC22A5 | -
HMR_2864 | (8Z,11Z,14Z,17Z)-eicosatetraenoyl-CoA + L-carnitine <=> (8Z,11Z,14Z,17Z)-eicosatetraenoylcarnitine + CoA | endoplasmic reticulum | 2.3.1.7 | CRAT | -
HMR 2865 | (5Z,8Z,11Z,14Z,17Z)-eicosapentaenoylcarnitine [cytosol] + L-carnitine [endoplasmic reticulum] <=> (5Z,8Z,11Z,14Z,17Z)-eicosapentaenoylcarnitine [endoplasmic reticulum] + L-carnitine [cytosol] | several | - | SLC22A5 | -
Carnitine O-Acetyltransferase | (5Z,8Z,11Z,14Z,17Z)-eicosapentaenoyl-CoA + L-carnitine <=> (5Z,8Z,11Z,14Z,17Z)-eicosapentaenoylcarnitine + CoA | endoplasmic reticulum | 2.3.1.7 | CRAT | -
HMR_2867 | (7Z,10Z,13Z,16Z,19Z)-docosapentaenoylcarnitine [cytosol] + L-carnitine [endoplasmic reticulum] <=> (7Z,10Z,13Z,16Z,19Z)-docosapentaenoylcarnitine [endoplasmic reticulum] + L-carnitine [cytosol] | several | - | SLC22A5 | -
HMR_2868 | (7Z,10Z,13Z,16Z,19Z)-docosapentaenoyl-CoA + L-carnitine <=> (7Z,10Z,13Z,16Z,19Z)-docosapentaenoylcarnitine + CoA | endoplasmic reticulum | 2.3.1.7 | CRAT | -
HMR_2869 | docosahexaenoylcarnitine [endoplasmic reticulum] + L-carnitine [cytosol] <=> docosahexaenoylcarnitine [cytosol] + L-carnitine [endoplasmic reticulum] | several | - | SLC22A5 | -
HMR_2870 | (4Z,7Z,10Z,13Z,16Z,19Z)-docosahexaenoyl-CoA + L-carnitine <=> CoA + docosahexaenoylcarnitine | endoplasmic reticulum | 2.3.1.7 | CRAT | -
HMR_2871 | (11Z,14Z,17Z)-eicosatrienoylcarnitine [cytosol] + L-carnitine [endoplasmic reticulum] <=> (11Z,14Z,17Z)-eicosatrienoylcarnitine [endoplasmic reticulum] + L-carnitine [cytosol] | several | - | SLC22A5 | -
HMR_2872 | (11Z,14Z,17Z)-eicosatrienoyl-CoA + L-carnitine <=> (11Z,14Z,17Z)-eicosatrienoylcarnitine + CoA | endoplasmic reticulum | 2.3.1.7 | CRAT | -
HMR_2873 | 13,16,19-docosatrienoylcarnitine [cytosol] + L-carnitine [endoplasmic reticulum] <=> 13,16,19-docosatrienoylcarnitine [endoplasmic reticulum] + L-carnitine [cytosol] | several | - | SLC22A5 | -
HMR_2874 | 13,16,19-docosatrienoyl-CoA + L-carnitine <=> 13,16,19-docosatrienoylcarnitine + CoA | endoplasmic reticulum | 2.3.1.7 | CRAT | -
HMR_2875 | 10,13,16,19-docosatetraenoylcarnitine [cytosol] + L-carnitine [endoplasmic reticulum] <=> 10,13,16,19-docosatetraenoylcarnitine [endoplasmic reticulum] + L-carnitine [cytosol] | several | - | SLC22A5 | -
HMR_2876 | 10,13,16,19-docosatetraenoyl-CoA + L-carnitine <=> 10,13,16,19-docosatetraenoylcarnitine + CoA | endoplasmic reticulum | 2.3.1.7 | CRAT | -
HMR_2878 | 12,15,18,21-tetracosatetraenoylcarnitine [cytosol] + L-carnitine [endoplasmic reticulum] <=> 12,15,18,21-tetracosatetraenoylcarnitine [endoplasmic reticulum] + L-carnitine [cytosol] | several | - | SLC22A5 | -
HMR_2879 | 12,15,18,21-tetracosatetraenoyl-CoA + L-carnitine <=> 12,15,18,21-tetracosatetraenoylcarnitine + CoA | endoplasmic reticulum | 2.3.1.7 | CRAT | -
HMR_2880 | L-carnitine [cytosol] + linoleic-carnitine [endoplasmic reticulum] <=> L-carnitine [endoplasmic reticulum] + linoleic-carnitine [cytosol] | several | - | SLC22A5 | -
HMR_2882 | CoA + linoleic-carnitine <=> L-carnitine + linoleoyl-CoA | endoplasmic reticulum | 2.3.1.7 | CRAT | -
HMR 2884 | gamma-linolenoylcarnitine [endoplasmic reticulum] + L-carnitine [cytosol] <=> gamma-linolenoylcarnitine [cytosol] + L-carnitine [endoplasmic reticulum] | several | - | SLC22A5 | -
Carnitine O-Acetyltransferase | CoA + gamma-linolenoylcarnitine <=> gamma-linolenoyl-CoA + L-carnitine | endoplasmic reticulum | 2.3.1.7 | CRAT | -
HMR 2888 | eicosatrienoylcarnitine [endoplasmic reticulum] + L-carnitine [cytosol] <=> eicosatrienoylcarnitine [cytosol] + L-carnitine [endoplasmic reticulum] | several | - | SLC22A5 | -
Carnitine O-Acetyltransferase | CoA + eicosatrienoylcarnitine <=> dihomo-gamma-linolenoyl-CoA + L-carnitine | endoplasmic reticulum | 2.3.1.7 | CRAT | -
HMR_2892 | arachidonyl-carnitine [endoplasmic reticulum] + L-carnitine [cytosol] <=> arachidonyl-carnitine [cytosol] + L-carnitine [endoplasmic reticulum] | several | - | SLC22A5 | -
HMR_2894 | arachidonyl-carnitine + CoA <=> arachidonyl-CoA + L-carnitine | endoplasmic reticulum | 2.3.1.7 | CRAT | -
HMR_2896 | L-carnitine [cytosol] + ocosatetraenoylcarnitine [endoplasmic reticulum] <=> L-carnitine [endoplasmic reticulum] + ocosatetraenoylcarnitine [cytosol] | several | - | SLC22A5 | -
HMR_2897 | (7Z,10Z,13Z,16Z)-docosatetraenoyl-CoA + L-carnitine <=> CoA + ocosatetraenoylcarnitine | endoplasmic reticulum | 2.3.1.7 | CRAT | -
HMR_2898 | (4Z,7Z,10Z,13Z,16Z)-docosapentaenoylcarnitine [cytosol] + L-carnitine [endoplasmic reticulum] <=> (4Z,7Z,10Z,13Z,16Z)-docosapentaenoylcarnitine [endoplasmic reticulum] + L-carnitine [cytosol] | several | - | SLC22A5 | -
HMR_2899 | (4Z,7Z,10Z,13Z,16Z)-docosapentaenoyl-CoA + L-carnitine <=> (4Z,7Z,10Z,13Z,16Z)-docosapentaenoylcarnitine + CoA | endoplasmic reticulum | 2.3.1.7 | CRAT | -
HMR_2900 | eicosadienoylcarnitine [endoplasmic reticulum] + L-carnitine [cytosol] <=> eicosadienoylcarnitine [cytosol] + L-carnitine [endoplasmic reticulum] | several | - | SLC22A5 | -
HMR_2901 | (11Z,14Z)-eicosadienoyl-CoA + L-carnitine <=> CoA + eicosadienoylcarnitine | endoplasmic reticulum | 2.3.1.7 | CRAT | -
HMR_2902 | (13Z,16Z)-docosadienoylcarnitine [cytosol] + L-carnitine [endoplasmic reticulum] <=> (13Z,16Z)-docosadienoylcarnitine [endoplasmic reticulum] + L-carnitine [cytosol] | several | - | SLC22A5 | -
HMR_2903 | (13Z,16Z)-docosadienoyl-CoA + L-carnitine <=> (13Z,16Z)-docosadienoylcarnitine + CoA + H+ | endoplasmic reticulum | 2.3.1.7 | CRAT | -
HMR_2904 | 10,13,16-docosatrienoylcarnitine [cytosol] + L-carnitine [endoplasmic reticulum] <=> 10,13,16-docosatrienoylcarnitine [endoplasmic reticulum] + L-carnitine [cytosol] | several | - | SLC22A5 | -
HMR_2905 | 10,13,16-docosatrienoyl-CoA + L-carnitine <=> 10,13,16-docosatrienoylcarnitine + CoA | endoplasmic reticulum | 2.3.1.7 | CRAT | -
HMR_2906 | CoA + tricosanoylcarnitine <=> L-carnitine + tricosanoyl-CoA | cytosol | 2.3.1.21 | CPT1A or CPT1C or CPT1B | -
HMR_2907 | L-carnitine [cytosol] + tricosanoylcarnitine [endoplasmic reticulum] <=> L-carnitine [endoplasmic reticulum] + tricosanoylcarnitine [cytosol] | several | - | SLC22A5 | -
HMR_2908 | CoA + tricosanoylcarnitine <=> L-carnitine + tricosanoyl-CoA | endoplasmic reticulum | 2.3.1.7 | CRAT | -
HMR_2910 | L-carnitine [cytosol] + tetracosanoylcarnitine [endoplasmic reticulum] <=> L-carnitine [endoplasmic reticulum] + tetracosanoylcarnitine [cytosol] | several | - | SLC22A5 | -
HMR_2911 | CoA + tetracosanoylcarnitine <=> L-carnitine + tetracosanoyl-CoA | endoplasmic reticulum | 2.3.1.7 | CRAT | -
HMR_2913 | (15Z)-tetracosenoylcarnitine [cytosol] + L-carnitine [endoplasmic reticulum] <=> (15Z)-tetracosenoylcarnitine [endoplasmic reticulum] + L-carnitine [cytosol] | several | - | SLC22A5 | -
HMR_2914 | (15Z)-tetracosenoyl-CoA + L-carnitine <=> (15Z)-tetracosenoylcarnitine + CoA | endoplasmic reticulum | 2.3.1.7 | CRAT | -
HMR_2909 | CoA + tetracosanoylcarnitine <=> L-carnitine + tetracosanoyl-CoA | cytosol | 2.3.1.21 | CPT1A or CPT1C or CPT1B | -
HMR_2912 | (15Z)-tetracosenoyl-CoA + L-carnitine <=> (15Z)-tetracosenoylcarnitine + CoA | cytosol | 2.3.1.21 | CPT1A or CPT1C or CPT1B | -
HMR_2915 | CoA + hexacosanoylcarnitine <=> hexacosanoyl-CoA + L-carnitine | cytosol | 2.3.1.21 | CPT1A or CPT1C or CPT1B | -
HMR_2916 | hexacosanoylcarnitine [endoplasmic reticulum] + L-carnitine [cytosol] <=> hexacosanoylcarnitine [cytosol] + L-carnitine [endoplasmic reticulum] | several | - | SLC22A5 | -
HMR_2917 | CoA + hexacosanoylcarnitine <=> hexacosanoyl-CoA + L-carnitine | endoplasmic reticulum | 2.3.1.7 | CRAT | -
HMR_2919 | hexacosenoylcarnitine [endoplasmic reticulum] + L-carnitine [cytosol] <=> hexacosenoylcarnitine [cytosol] + L-carnitine [endoplasmic reticulum] | several | - | SLC22A5 | -
HMR_2918 | CoA + hexacosenoylcarnitine <=> hexacosenoyl-CoA + L-carnitine | cytosol | 2.3.1.21 | CPT1A or CPT1C or CPT1B | -
HMR_2921 | (9Z,12Z,15Z,18Z,21Z)-tetracosapentaenoyl-CoA + L-carnitine <=> (9Z,12Z,15Z,18Z,21Z)-tetracosapentaenoylcarnitine + CoA | cytosol | 2.3.1.21 | CPT1A or CPT1C or CPT1B | -
HMR_2922 | (9Z,12Z,15Z,18Z,21Z)-tetracosapentaenoylcarnitine [cytosol] + L-carnitine [endoplasmic reticulum] <=> (9Z,12Z,15Z,18Z,21Z)-tetracosapentaenoylcarnitine [endoplasmic reticulum] + L-carnitine [cytosol] | several | - | SLC22A5 | -
HMR_2923 | (9Z,12Z,15Z,18Z,21Z)-tetracosapentaenoyl-CoA + L-carnitine <=> (9Z,12Z,15Z,18Z,21Z)-tetracosapentaenoylcarnitine + CoA | endoplasmic reticulum | 2.3.1.7 | CRAT | -
HMR_2924 | (9Z,12Z,15Z,18Z)-tetracosatetraenoyl-CoA + L-carnitine <=> (9Z,12Z,15Z,18Z)-tetracosatetraenoylcarnitine + CoA | cytosol | 2.3.1.21 | CPT1A or CPT1C or CPT1B | -
HMR_2925 | (9Z,12Z,15Z,18Z)-tetracosatetraenoylcarnitine [cytosol] + L-carnitine [endoplasmic reticulum] <=> (9Z,12Z,15Z,18Z)-tetracosatetraenoylcarnitine [endoplasmic reticulum] + L-carnitine [cytosol] | several | - | SLC22A5 | -
HMR_2926 | (9Z,12Z,15Z,18Z)-tetracosatetraenoyl-CoA + L-carnitine <=> (9Z,12Z,15Z,18Z)-tetracosatetraenoylcarnitine + CoA | endoplasmic reticulum | 2.3.1.7 | CRAT | -
HMR_2927 | (6Z,9Z,12Z,15Z,18Z)-tetracosapentaenoyl-CoA + L-carnitine <=> (6Z,9Z,12Z,15Z,18Z)-tetracosapentaenoylcarnitine + CoA | cytosol | 2.3.1.21 | CPT1A or CPT1C or CPT1B | -
HMR_2928 | (6Z,9Z,12Z,15Z,18Z)-tetracosapentaenoylcarnitine [cytosol] + L-carnitine [endoplasmic reticulum] <=> (6Z,9Z,12Z,15Z,18Z)-tetracosapentaenoylcarnitine [endoplasmic reticulum] + L-carnitine [cytosol] | several | - | SLC22A5 | -
HMR_2929 | (6Z,9Z,12Z,15Z,18Z)-tetracosapentaenoyl-CoA + L-carnitine <=> (6Z,9Z,12Z,15Z,18Z)-tetracosapentaenoylcarnitine + CoA | endoplasmic reticulum | 2.3.1.7 | CRAT | -
HMR_2930 | (6Z,9Z,12Z,15Z,18Z,21Z)-tetracosahexaenoyl-CoA + L-carnitine <=> (6Z,9Z,12Z,15Z,18Z,21Z)-tetracosahexaenoylcarnitine + CoA | cytosol | 2.3.1.21 | CPT1A or CPT1C or CPT1B | -
HMR_2931 | (6Z,9Z,12Z,15Z,18Z,21Z)-tetracosahexaenoylcarnitine [cytosol] + L-carnitine [endoplasmic reticulum] <=> (6Z,9Z,12Z,15Z,18Z,21Z)-tetracosahexaenoylcarnitine [endoplasmic reticulum] + L-carnitine [cytosol] | several | - | SLC22A5 | -
HMR_2932 | (6Z,9Z,12Z,15Z,18Z,21Z)-tetracosahexaenoyl-CoA + L-carnitine <=> (6Z,9Z,12Z,15Z,18Z,21Z)-tetracosahexaenoylcarnitine + CoA | endoplasmic reticulum | 2.3.1.7 | CRAT | -
HMR_2920 | CoA + hexacosenoylcarnitine <=> hexacosenoyl-CoA + L-carnitine | endoplasmic reticulum | 2.3.1.7 | CRAT | -

Genes: SLC22A5, CRAT, SLC25A20, SLC25A29, CPT1A, CPT1C, CPT1B

Subsystem: Carnitine shuttle (endoplasmic reticular)